Cardiolipin Biosynthesis CL(i-14:0/a-13:0/i-22:0/a-17:0)[rac] (SMP0409959)

Organism: Mus musculus
Category: Metabolite Pathway / Metabolic

Description:
Cardiolipin (CL) is an important component of the inner mitochondrial membrane where it constitutes about 20% of the total lipid composition. It is essential for the optimal function of numerous enzymes that are involved in mitochondrial energy metabolism (Wikipedia). Cardiolipin biosynthesis occurs mainly in the mitochondria, but there also exists an alternative synthesis route for CDP-diacylglycerol that takes place in the endoplasmic reticulum. This second route may supplement this pathway. All membrane-localized enzymes are coloured dark green in the image. First, dihydroxyacetone phosphate (or glycerone phosphate) from glycolysis is used by the cytosolic enzyme glycerol-3-phosphate dehydrogenase [NAD(+)] to synthesize sn-glycerol 3-phosphate. Second, the mitochondrial outer membrane enzyme glycerol-3-phosphate acyltransferase esterifies an acyl-group to the sn-1 position of sn-glycerol 3-phosphate to form 1-acyl-sn-glycerol 3-phosphate (lysophosphatidic acid or LPA). Third, the enzyme 1-acyl-sn-glycerol-3-phosphate acyltransferase converts LPA into phosphatidic acid (PA or 1,2-diacyl-sn-glycerol 3-phosphate) by esterifying an acyl-group to the sn-2 position of the glycerol backbone. PA is then transferred to the inner mitochondrial membrane to continue cardiolipin synthesis. Fourth, magnesium-dependent phosphatidate cytidylyltransferase catalyzes the conversion of PA into CDP-diacylglycerol. Fifth, CDP-diacylglycerol--glycerol-3-phosphate 3-phosphatidyltransferase synthesizes phosphatidylglycerophosphate (PGP). Sixth, phosphatidylglycerophosphatase and protein-tyrosine phosphatase dephosphorylates PGP to form phosphatidylglycerol (PG). Last, cardiolipin synthase catalyzes the synthesis of cardiolipin by transferring a phosphatidyl group from a second CDP-diacylglycerol to PG. It requires a divalent metal cation cofactor.

References:
PMID 3027100, PMID 3755721, PMID 3015943, PMID 1721057, PMID 16682971, PMID 16141072